Draft_meliloti_refined_model (diCenzo-GC/Tn-Core): Biosynthesis of unsaturated fatty acids
Organism: an organism or community that the file does not name
10 reactions and 2 genes.
The model file names no subsystems; reactions are grouped by the subsystem or pathway that their identifiers have in BiGG, VMH, KEGG or MetaCyc, so a group may be only a fragment of its pathway.

reaction | equation | compartment | EC | gene rule | PMID
rxn11726_c0: rxn11726 | H2O + (7Z,10Z,13Z,16Z)-Docosatetraenoyl-CoA ⇌ 2 H+ + CoA + Adrenic acid | cytosol | 3.1.2.- | smb20171 or smc01273 | -
rxn11723_c0: rxn11723 | H2O + Nervonoyl-CoA ⇌ 2 H+ + CoA + Nervonic acid | cytosol | 3.1.2.- | smb20171 or smc01273 | -
rxn11724_c0: rxn11724 | H2O + (7Z,10Z,13Z,16Z,19Z)-Docosapentaenoyl-CoA ⇌ 2 H+ + CoA + Docosapentaenoic acid | cytosol | 3.1.2.- | smb20171 or smc01273 | -
rxn11721_c0: rxn11721 | H2O + Icosenoyl-CoA ⇌ 2 H+ + CoA + Icosenoic acid | cytosol | 3.1.2.- | smb20171 or smc01273 | -
rxn11719_c0: rxn11719 | H2O + Behenoyl-CoA ⇌ H+ + CoA + Docosanoate | cytosol | 3.1.2.- | smc01273 or smb20171 | -
rxn11722_c0: rxn11722 | H2O + Docosenoyl-CoA ⇌ 2 H+ + CoA + Erucic acid | cytosol | 3.1.2.- | smb20171 or smc01273 | -
rxn11801_c0: rxn11801 | H2O + (13Z,16Z)-Docosadi-13,16-enoyl-CoA ⇌ 2 H+ + CoA + 13,16-Docosadienoic acid | cytosol | 3.1.2.- | smc01273 or smb20171 | -
rxn11727_c0: rxn11727 | H2O + (11Z,14Z,17Z)-Icosatrienoyl-CoA ⇌ 2 H+ + CoA + ETA | cytosol | 3.1.2.- | smb20171 or smc01273 | -
rxn11720_c0: rxn11720 | H2O + Lignoceroyl-CoA ⇌ 2 H+ + CoA + tetracosanoate | cytosol | 3.1.2.- | smc01273 or smb20171 | -
rxn11725_c0: rxn11725 | H2O + (11Z,14Z)-Icosadienoyl-CoA ⇌ 2 H+ + CoA + Icosadienoic acid | cytosol | 3.1.2.- | smb20171 or smc01273 | -

Genes: smb20171, smc01273